One subsystem of Generated by homology with MetaCyc database (JunGeng/Microbiota-D3), a genome-scale metabolic model of Pseudoflavonifractor capillosus ATCC 29799: 4 reactions and 2 genes.

1. precorrin-6B (C15) methyltransferase
   precorrin-6B + H+ + S-Adenosyl-L-methionine → S-adenosyl-L-homocysteine + CO2 + precorrin-7  (system)
   Genes: WP_006571677.1
   Evidence: PMID 23042036

2. precorrin-7 (C5) methyltransferase
   precorrin-7 + S-Adenosyl-L-methionine → S-adenosyl-L-homocysteine + precorrin-8x + 2 H+  (system)
   Genes: WP_006571677.1
   Evidence: PMID 23042036

3. uroporphyrinogen-III C-methyltransferase;uroporphyrin-III (C2)-methyltransferase;S-adenosyl-L-methionine:uroporphyrinogen-III C-methyltransferase;uroporphyrinogen-III (C2)-methyltransferase
   S-Adenosyl-L-methionine + uroporphyrinogen-III → S-adenosyl-L-homocysteine + precorrin-1 + H+  (system)
   Genes: WP_006571657.1

4. uroporphyrinogen-III (C7)-methyltransferase;uroporphyrin-III (C7)-methyltransferase;precorrin-1 C-methyltransferase;S-adenosyl-L-methionine:precorrin-1 C-methyltransferase
   precorrin-1 + S-Adenosyl-L-methionine → S-adenosyl-L-homocysteine + precorrin-2  (system)
   Genes: WP_006571657.1

Genes: WP_006571677.1, WP_006571657.1

Subsystem: cob(II)yrinate a,c-diamide biosynthesis II (late cobalt incorporation)